# Cardiolipin Biosynthesis CL(i-14:0/19:0/i-19:0/i-22:0) (PW247478)

Organism: Homo sapiens
Category: Metabolic

## Reactions among these elements
1. Dihydroxyacetone phosphate + NADH => Glycerol 3-phosphate + NAD; catalyst: Glycerol-3-phosphate dehydrogenase [NAD(+)], cytoplasmic (GPD1)
2. Isotetradecanoyl-CoA + Glycerol 3-phosphate => Coenzyme A + LysoPA(i-14:0/0:0); catalyst: Glycerol-3-phosphate acyltransferase (GPAM)

## Proteins
Glycerol-3-phosphate dehydrogenase [NAD(+)], cytoplasmic (GPD1, P21695); 1-Acyl-sn-glycerol-3-phosphate acyltransferase epsilon (AGPAT5, Q9NUQ2); Phosphatidate cytidylyltransferase 2 (CDS2, O95674); CDP-diacylglycerol--glycerol-3-phosphate 3-phosphatidyltransferase, mitochondrial (PGS1, Q32NB8); Phosphatidylglycerophosphatase and protein-tyrosine phosphatase 1 (PTPMT1, Q8WUK0); Cardiolipin synthase (CRLS1, Q9UJA2); Glycerol-3-phosphate acyltransferase

## Genes in the diagram
GPAM

## Metabolites
CDP-DG(i-19:0/i-22:0); Coenzyme A; Cytidine monophosphate; Cytidine triphosphate; Dihydroxyacetone phosphate; Glycerol 3-phosphate; Hydrogen Ion; Isotetradecanoyl-CoA; LysoPA(i-14:0/0:0); NAD; NADH; Nonadecanoyl-CoA; PG(16:0/16:0); Phosphate; Pyrophosphate; Water

## Summary
Cardiolipin (CL) is an important component of the inner mitochondrial membrane where it constitutes about 20% of the total lipid composition. It is essential for the optimal function of numerous enzymes that are involved in mitochondrial energy metabolism (Wikipedia). Cardiolipin biosynthesis occurs mainly in the mitochondria, but there also exists an alternative synthesis route for CDP-diacylglycerol that takes place in the endoplasmic reticulum. This second route may supplement this pathway. All membrane-localized enzymes are coloured dark green in the image. First, dihydroxyacetone phosphate (or glycerone phosphate) from glycolysis is used by the cytosolic enzyme glycerol-3-phosphate dehydrogenase [NAD(+)] to synthesize sn-glycerol 3-phosphate. Second, the mitochondrial outer membrane enzyme glycerol-3-phosphate acyltransferase esterifies an acyl-group to the sn-1 position of sn-glycerol 3-phosphate to form 1-acyl-sn-glycerol 3-phosphate (lysophosphatidic acid or LPA). Third, the enzyme 1-acyl-sn-glycerol-3-phosphate acyltransferase converts LPA into phosphatidic acid (PA or 1,2-diacyl-sn-glycerol 3-phosphate) by esterifying an acyl-group to the sn-2 position of the glycerol backbone. PA is then transferred to the inner mitochondrial membrane to continue cardiolipin synthesis. Fourth, magnesium-dependent phosphatidate cytidylyltransferase catalyzes the conversion of PA into CDP-diacylglycerol. Fifth, CDP-diacylglycerol--glycerol-3-phosphate 3-phosphatidyltransferase synthesizes phosphatidylglycerophosphate (PGP). Sixth, phosphatidylglycerophosphatase and protein-tyrosine phosphatase dephosphorylates PGP to form phosphatidylglycerol (PG). Last, cardiolipin synthase catalyzes the synthesis of cardiolipin by transferring a phosphatidyl group from a second CDP-diacylglycerol to PG. It requires a divalent metal cation cofactor.

## References
PMID 16678169, PMID 21173190, PMID 22409430, PMID 16460752